Path2Models BMID000000141954: Reactions with no subsystem (part 1 of 6)
Organism: Salmonella typhimurium (strain 4/74)
889 reactions and 584 genes.

reaction | equation | compartment | EC | gene rule | PMID
R07462 | C15814 <=> C15815 | intracellular | 2.7.7.73 | STM474_4348 | -
R07465 | 2-iminoacetate + C15815 + L-tyrosine zwitterion <=> 4-methyl-5-(2-phosphonatooxyethyl)thiazole(2-) | intracellular | - | STM474_4346 | -
R07464 | 4-methyl-5-(2-phosphonatooxyethyl)thiazole(2-) <=> C15815 + 1-deoxy-D-xylulose 5-phosphate(2-) + L-tyrosine zwitterion | intracellular | - | STM474_4346 or STM474_4345 | -
MNXR24802_i | 2-iminoacetate + 1-deoxy-D-xylulose 5-phosphate(2-) + a thiocarboxy-adenylated-[ThiS-Protein] <=> a ThiS sulfur-carrier protein + 2 H2O + (R,Z)- 2-(2-carboxy-4-methylthiazol-5(2H)-ylidene)ethyl phosphate | intracellular | 2.8.1.10 | MetaCyc_GH9O_5139_MONOMER | -
MNXR24017_i | diphosphate(3-) + a carboxy-adenylated-[ThiS sulfur-carrier protein] <=> a ThiS sulfur-carrier protein + ATP | intracellular | 2.7.7.73 | - | -
MNXR62641_i | 2 H(+) + 2-Methyl-4-amino-5-hydroxymethylpyrimidine diphosphate + (R,Z)- 2-(2-carboxy-4-methylthiazol-5(2H)-ylidene)ethyl phosphate <=> diphosphate(3-) + CO(2) + thiamine(1+) monophosphate(2-) | intracellular | 2.5.1.3 | MetaCyc_GH9O_5142_MONOMER | -
pyruvate:NAD+ 2-oxidoreductase (CoA-acetylating) | CoA + pyruvate + NAD(+) <=> NADH(2-) + CO(2) + acetyl-CoA(4-) | intracellular | 1.2.1.-, 1.2.1.51, 1.2.4.1, 1.8.1.4, 2.3.1.12 | STM474_0160 or STM474_0161 or STM474_0162 or STM474_0868 or STM474_0959 or STM474_3395 or STM474_4298 or MetaCyc_GH9O_188_MONOMER or MetaCyc_GH9O_2586_MONOMER | -
Acetyl-CoA:carbon-dioxide ligase (ADP-forming) | acetyl-CoA(4-) + Carboxybiotin-carboxyl-carrier protein <=> malonyl-CoA(5-) + Holo-[carboxylase] | intracellular | 6.4.1.2 | STM474_0241 or STM474_2465 or STM474_3541 or STM474_3542 | -
biotin-carboxyl-carrier-protein:carbon-dioxide ligase (ADP-forming) | ATP + bicarbonate + Holo-[carboxylase] <=> Carboxybiotin-carboxyl-carrier protein + ADP + phosphate | intracellular | 6.3.4.14 | STM474_3542 or STM474_0241 or STM474_2465 or STM474_3541 | -
MNXR1597_i | H(+) + CoA + N(1)-acetylsperminium(3+) <=> acetyl-CoA(4-) + spermine(4+) | intracellular | 2.3.1.57, 2.6.1.29 | MetaCyc_GH9O_1806_MONOMER | -
MNXR20296_i | H(+) + CoA + Aliphatic-N-Acetyl-Diamines <=> an aliphatic α,ω-diamine + acetyl-CoA(4-) | intracellular | 2.3.1.57 | MetaCyc_GH9O_1806_MONOMER | -
MNXR4886_i | H(+) + CoA + N(1)-acetylspermidine <=> spermidine(3+) + acetyl-CoA(4-) | intracellular | 2.3.1.57 | - | -
TDPFUCACTRANS-RXN.c | H(+) + CoA + dTDP-4-acetamido-4,6-dideoxy-D-galactose <=> dTDP-4-amino-4,6-dideoxy-D-galactose + acetyl-CoA(4-) | intracellular | 2.3.1.-, 2.3.1.210 | MetaCyc_GH9O_4859_MONOMER | -
dTDP-4-amino-4,6-dideoxy-D-galactose:2-oxoglutarate aminotransferase | dTDP-4-amino-4,6-dideoxy-D-galactose + 2-oxoglutarate <=> dTDP-4-dehydro-6-deoxy-alpha-D-glucose + L-glutamate | intracellular | 2.6.1.-, 2.6.1.59 | MetaCyc_GH9O_4860_MONOMER | -
L-glutamate:ferredoxin oxidoreductase (deaminating) | 3 H(+) + NH4(+) + 2 reduced ferredoxin + 2-oxoglutarate <=> 2 oxidized ferredoxin + H2O + L-glutamate | intracellular | 1.4.7.1 | MetaCyc_GH9O_4143_MONOMER or MetaCyc_GH9O_4144_MONOMER | -
hydrogen:ferredoxin oxidoreductase | 2 H(+) + reduced ferredoxin <=> oxidized ferredoxin + H2 | intracellular | 1.12.7.2, 1.12.99.- | MetaCyc_GH9O_1430_MONOMER or MetaCyc_GH9O_1431_MONOMER or MetaCyc_GH9O_3919_MONOMER or MetaCyc_GH9O_3920_MONOMER or MetaCyc_GH9O_3921_MONOMER or MetaCyc_GH9O_3922_MONOMER | -
hydrogen:NAD+, ferredoxin oxidoreductase | 5 H(+) + NADH(2-) + 2 reduced ferredoxin <=> 2 oxidized ferredoxin + NAD(+) + 2 H2 | intracellular | 1.12.1.4 | MetaCyc_GH9O_1430_MONOMER or MetaCyc_GH9O_1431_MONOMER or MetaCyc_GH9O_3919_MONOMER or MetaCyc_GH9O_3920_MONOMER or MetaCyc_GH9O_3921_MONOMER or MetaCyc_GH9O_3922_MONOMER | -
plastocyanin:ferredoxin oxidoreductase (light-dependent) | reduced ferredoxin + an oxidized plastocyanin <=> oxidized ferredoxin + hnu + a reduced plastocyanin | intracellular | 1.97.1.12 | - | -
MNXR26753_i | 2 plastoquinol-9 + dioxygen <=> 2 plastoquinone-9 + 2 H2O + 4 hnu | intracellular | 1.10.3.9 | - | -
Plastoquinol:oxidized-plastocyanin oxidoreductase | 2 H(+) + plastoquinol-9 + 2 an oxidized plastocyanin <=> 4 H(+) + plastoquinone-9 + 2 a reduced plastocyanin | intracellular | 1.10.9.1, 1.10.99.1 | - | -
Ferredoxin:NADP+ oxidoreductase | H(+) + 2 reduced ferredoxin + NADP(+) <=> 2 oxidized ferredoxin + NADPH | intracellular | 1.18.1.2 | MetaCyc_GH9O_5049_MONOMER | -
R09094 | H(+) + formate <=> CO(2) + H2 | intracellular | - | STM474_1581 or STM474_1582 or STM474_1583 or STM474_4214 or STM474_4215 or STM474_4216 or STM474_4481 or MetaCyc_GH9O_3536_MONOMER | -
2-Oxoglutarate dehydrogenase complex | CoA + 2-oxoglutarate + NAD(+) <=> NADH(2-) + CO(2) + succinyl-CoA(5-) | intracellular | 1.2.1.52, 1.2.4.2, 1.8.1.4, 2.3.1.61 | STM474_0162 or STM474_0759 or STM474_0760 | -
2-oxoglutarate:[dihydrolipoyllysine-residue succinyltransferase]-lipoyllysine 2-oxidoreductase (decarboxylating, acceptor-succinylating) | 2 H(+) + 2-oxoglutarate + Enzyme N6-(lipoyl)lysine <=> CO(2) + [Dihydrolipoyllysine-residue succinyltransferase] S-succinyldihydrolipoyllysine | intracellular | 1.2.4.2 | STM474_0162 or STM474_0759 or STM474_0760 | -
RXN-13158.c | NAD(+) + (2R,3S)-3-isopropylmalate(2-) <=> NADH(2-) + CO(2) + 4-methyl-2-oxopentanoate | intracellular | 1.1.1.85 | STM474_0118 or MetaCyc_GH9O_141_MONOMER | -
MNXR61836_i | H(+) + glycine + succinyl-CoA <=> CoA + CO(2) + 5-aminolevulinate | intracellular | 2.3.1.37 | MetaCyc_GH9O_4595_MONOMER | -
MNXR62231_i | 2-Hydroxymuconate semialdehyde + CO(2) <=> H(+) + H(+) + 2-hydroxy-5-carboxymuconate-6-semialdehyde | intracellular | - | - | -
MNXR21085_i | H(+) + 2-hydroxy-5-carboxymuconate-6-semialdehyde <=> 3,4-dihydroxybenzoate + dioxygen | intracellular | - | - | -
MNXR62055_i | H2O + 3-demethylubiquinol-8 + an oxidized electron acceptor <=> 5-methoxy-2-methyl-3-octaprenylhydroquinone + AH2 + dioxygen | intracellular | 1.14.-.- | MetaCyc_GH9O_2868_MONOMER | -
MNXR36762_i | H(+) + 5-methoxy-2-methyl-3-octaprenylhydroquinone + S-adenosyl-L-homocysteine <=> S-adenosyl-L-methionine + 6-methoxy-2-octaprenylhydroquinone | intracellular | 2.1.1.201 | MetaCyc_GH9O_4916_MONOMER | -
MNXR36761_i | H2O + NADP(+) + 6-methoxy-2-octaprenylhydroquinone <=> H(+) + 2-methoxy-6-(all-trans-octaprenyl)phenol + dioxygen + NADPH | intracellular | 1.14.13.- | MetaCyc_GH9O_3800_MONOMER | -
2-oxoglutarate:oxygen oxidoreductase (decarboxylating, ethylene-forming) | 2 H(+) + 2-oxoglutarate + dioxygen <=> 3 CO(2) + H2O + ethene | intracellular | 1.13.12.19 | - | -
formate:acceptor oxidoreductase | H(+) + formate + an oxidized electron acceptor <=> CO(2) + AH2 | intracellular | 1.1.99.33 | MetaCyc_GH9O_4987_MONOMER | -
succinate:acceptor oxidoreductase | AH2 + fumarate(2-) <=> succinate(2-) + an oxidized electron acceptor | intracellular | 1.3.99.1 | STM474_0755 or STM474_0756 or STM474_0757 or STM474_0758 or STM474_4537 or STM474_4538 or STM474_4539 or STM474_4540 or MetaCyc_GH9O_5460_MONOMER or MetaCyc_GH9O_5461_MONOMER | -
MNXR61909_i | crotonobetainyl-CoA + AH2 <=> gamma-butyrobetainyl-CoA + an oxidized electron acceptor | intracellular | 1.3.99.- | MetaCyc_GH9O_89_MONOMER | -
MNXR63868_i | 4-(trimethylammonio)butanoate + L-carnitinyl-CoA <=> (R)-carnitine + gamma-butyrobetainyl-CoA | intracellular | 2.8.3.- | MetaCyc_GH9O_87_MONOMER | -
MNXR62007_i | diphosphate(3-) + AMP + L-carnitinyl-CoA <=> CoA + (R)-carnitine + ATP | intracellular | 6.2.1.- | MetaCyc_GH9O_86_MONOMER | -
MNXR62777_i | H(+) + AH2 + N-methylmyosmine <=> (S)-nicotine + an oxidized electron acceptor | intracellular | 1.3.99.- | - | -
MNXR62780_i | H2O + an oxidized electron acceptor + 4-oxo-4-(pyridin-3-yl)butanoate <=> AH2 + 4-(6-hydroxypyridin-3-yl)-4-oxobutanoate | intracellular | - | - | -
MNXR62000_i | pyruvate + AH2 <=> (S)-lactate + an oxidized electron acceptor | intracellular | - | MetaCyc_GH9O_4579_MONOMER | -
NADH:acceptor oxidoreductase | H(+) + NADH(2-) + an oxidized electron acceptor <=> AH2 + NAD(+) | intracellular | 1.6.99.3, 1.6.99.5 | MetaCyc_GH9O_648_MONOMER or MetaCyc_GH9O_649_MONOMER or MetaCyc_GH9O_651_MONOMER or MetaCyc_GH9O_652_MONOMER or MetaCyc_GH9O_653_MONOMER or MetaCyc_GH9O_654_MONOMER or MetaCyc_GH9O_655_MONOMER or MetaCyc_GH9O_656_MONOMER or MetaCyc_GH9O_657_MONOMER or MetaCyc_GH9O_658_MONOMER or MetaCyc_GH9O_659_MONOMER or MetaCyc_GH9O_660_MONOMER | -
AMP,sulfite:acceptor oxidoreductase (adenosine-5'-phosphosulfate-forming) | 2 H(+) + AMP + HSO(3)(-) + an oxidized electron acceptor <=> AH2 + adenosine 5'-phosphosulfate | intracellular | 1.8.99.2 | MetaCyc_GH9O_3646_MONOMER | -
hydrogen:(acceptor) oxidoreductase | AH2 <=> an oxidized electron acceptor + H2 | intracellular | 1.12.1.2, 1.12.2.1, 1.12.99.6 | MetaCyc_GH9O_1430_MONOMER or MetaCyc_GH9O_1431_MONOMER or MetaCyc_GH9O_3919_MONOMER or MetaCyc_GH9O_3920_MONOMER or MetaCyc_GH9O_3921_MONOMER or MetaCyc_GH9O_3922_MONOMER | -
D-amino-acid:(acceptor) oxidoreductase (deaminating) | H2O + a D-amino acid + an oxidized electron acceptor <=> H(+) + NH4(+) + AH2 + a 2-oxocarboxylate | intracellular | 1.4.99.1 | MetaCyc_GH9O_1414_MONOMER | -
MNXR63289_i | H(+) + 2-acetyllactate + an oxidized electron acceptor <=> CO(2) + butane-2,3-dione + AH2 | intracellular | - | - | -
MNXR62255_i | 2 H(+) + ascorbate + an oxidized electron acceptor <=> AH2 + Ascorbate radical | intracellular | - | - | -
donor:hydrogen-peroxide oxidoreductase | 2 H2O + an oxidized electron acceptor <=> hydrogen peroxide + AH2 | intracellular | 1.11.1.16, 1.11.1.21, 1.11.1.7 | MetaCyc_GH9O_2019_MONOMER | -
ammonia:acceptor oxidoreductase | AH2 + hydroxylamine <=> NH4(+) + H2O + an oxidized electron acceptor | intracellular | 1.7.99.1 | MetaCyc_GH9O_2584_MONOMER | -
MNXR62680_i | AH2 + (2E)-3-[(3aS,4S,5R,7aS)-5-hydroxy-7a-methyl-1-oxo-octahydro-1H-inden-4-yl]prop-2-enoyl-CoA <=> 5-hydroxy-3-[(3aS,4S,5R,7aS)-7a-methyl-1,5-dioxo-octahydro-1H-inden-4-yl]propanoyl-CoA + an oxidized electron acceptor | intracellular | 1.3.99.- | - | -
MNXR22342_i | H(+) + NADPH + 3-[(3aS,4S,7aS)-7a-methyl-1,5-dioxo-octahydro-1H-inden-4-yl]propanoyl-CoA <=> 5-hydroxy-3-[(3aS,4S,5R,7aS)-7a-methyl-1,5-dioxo-octahydro-1H-inden-4-yl]propanoyl-CoA + NADP(+) | intracellular | 1.1.1.145 | - | -
MNXR37010_i | H(+) + beta-D-glucose 6-phosphate(2-) + NADPH <=> NADP(+) + D-sorbitol-6-phosphate | intracellular | 1.1.1.200 | MetaCyc_GH9O_3516_MONOMER | -
MNXR3146_i | H(+) + (S)-2-hydroxy-2-ethyl-3-oxobutanoate + NADPH <=> (2R,3R)-2,3-dihydroxy-3-methylpentanoate + NADP(+) | intracellular | 1.1.1.86 | MetaCyc_GH9O_4844_MONOMER | -
L-serine:NADP+ 3-oxidoreductase | 2 H(+) + L-3-oxoalaninate + NADPH <=> NADP(+) + L-serine | intracellular | 1.1.1.276 | MetaCyc_GH9O_1795_MONOMER | -
RXN0-7021 | 2-dehydro-L-idonate + NADPH + H(+) <=> L-idonate + NADP(+) | intracellular | - | MetaCyc_GH9O_4520_MONOMER | -
MNXR6719_i | H(+) + NADPH + 5-dehydro-D-gluconate <=> L-idonate + NADP(+) | intracellular | 1.1.1.128, 1.1.1.264 | MetaCyc_GH9O_5630_MONOMER | -
MNXR21918_i | H(+) + NADH(2-) + 5-dehydro-D-gluconate <=> L-idonate + NAD(+) | intracellular | 1.1.1.264, 1.1.1.n8 | MetaCyc_GH9O_5630_MONOMER | -
MNXR26379_i | 2 H(+) + NADH(2-) + urate <=> 9H-xanthine + H2O + NAD(+) | intracellular | 1.17.1.4 | - | -
MNXR22917_i | H(+) + NADH(2-) + a [2-oxoglutarate dehydrogenase E2 protein] N6-lipoyl-L-lysine <=> a [2-oxoglutarate dehydrogenase E2 protein] N6-dihydrolipoyl-L-lysine + NAD(+) | intracellular | 1.8.1.4 | MetaCyc_GH9O_191_MONOMER or MetaCyc_GH9O_2794_MONOMER | -
MNXR63852_i | H(+) + a [2-oxoglutarate dehydrogenase E2 protein] N6-dihydrolipoyl-L-lysine + succinyl-CoA <=> CoA + a [2-oxoglutarate dehydrogenase E2 protein] N6-S-succinyldihydrolipoyl-L-lysine | intracellular | 2.3.1.61 | MetaCyc_GH9O_2793_MONOMER or MetaCyc_GH9O_2794_MONOMER | -
MNXR19607_i | 2 H(+) + a [2-oxoglutarate dehydrogenase E2 protein] N6-lipoyl-L-lysine + 2-oxoglutarate <=> a [2-oxoglutarate dehydrogenase E2 protein] N6-S-succinyldihydrolipoyl-L-lysine + CO(2) | intracellular | 1.2.4.2 | MetaCyc_GH9O_2794_MONOMER | -
MNXR52040_i | 2 H(+) + formate + a menaquinone <=> H(+) + CO(2) + a menaquinol | intracellular | 1.1.5.6 | MetaCyc_GH9O_1727_MONOMER or MetaCyc_GH9O_4987_MONOMER | -
MNXR62553_i | H2O + dinitrogen oxide + a menaquinone <=> 2 nitric oxide + a menaquinol | intracellular | 1.7.5.2 | MetaCyc_GH9O_3524_MONOMER | -
MNXR52426_i | 2 H(+) + nitrite + H2O + a menaquinone <=> 2 H(+) + nitrate + a menaquinol | intracellular | 1.7.5.1 | MetaCyc_GH9O_731_MONOMER | -
MNXR63917_i | 5 H(+) + NADH(2-) + a menaquinone <=> 4 H(+) + a menaquinol + NAD(+) | intracellular | 1.6.5.- | MetaCyc_GH9O_650_MONOMER | -
MNXR52433_i | H2O + trimethylamine + a menaquinone <=> H(+) + a menaquinol + trimethylamine N-oxide | intracellular | 1.7.2.3 | MetaCyc_GH9O_4517_MONOMER | -
MNXR63898_i | 2 H(+) + H2 + a menaquinone <=> 2 H(+) + a menaquinol | intracellular | 1.12.99.6 | MetaCyc_GH9O_1430_MONOMER or MetaCyc_GH9O_1431_MONOMER or MetaCyc_GH9O_3919_MONOMER or MetaCyc_GH9O_3920_MONOMER or MetaCyc_GH9O_3921_MONOMER or MetaCyc_GH9O_3922_MONOMER | -
MNXR52112_i | succinate(2-) + a menaquinone <=> a menaquinol + fumarate(2-) | intracellular | 1.3.5.4 | MetaCyc_GH9O_5460_MONOMER or MetaCyc_GH9O_5461_MONOMER or MetaCyc_GH9O_5462_MONOMER or MetaCyc_GH9O_5463_MONOMER | -
MNXR52452_i | a menaquinol + oxaloacetate <=> a menaquinone + (S)-malate | intracellular | 1.1.5.4 | - | -
MNXR63934_i | protoporphyrinogen(2-) + 3 a menaquinone <=> 3 a menaquinol + Protoporphyrin | intracellular | 1.3.5.3 | MetaCyc_GH9O_4933_MONOMER | -
MNXR37177_i | a quinone + (S)-malate <=> a quinol + oxaloacetate | intracellular | 1.1.5.4 | MetaCyc_GH9O_1730_MONOMER or MetaCyc_GH9O_4175_MONOMER | -
MNXR64180_i | a quinone + shikimate <=> a quinol + 3-Dehydroshikimate | intracellular | 1.1.5.8 | MetaCyc_GH9O_1971_MONOMER | -
quinate:quinone 3-oxidoreductase | a quinone + (-)-quinate <=> a quinol + (-)-3-dehydroquinate | intracellular | 1.1.5.8 | MetaCyc_GH9O_1971_MONOMER | -
citrate oxaloacetate-lyase (forming acetate from the pro-S carboxymethyl group of citrate) | citrate <=> acetate + oxaloacetate | intracellular | 4.1.3.6 | STM474_0062 or STM474_0063 or STM474_0064 or STM474_0642 or STM474_0643 or STM474_0644 or STM474_3269 or STM474_0753 or MetaCyc_GH9O_70_MONOMER or MetaCyc_GH9O_2930_MONOMER | -
O3-acetyl-L-serine:thiosulfate 2-amino-2-carboxyethyltransferase (reducing, L-cysteine-forming) | H(+) + thioredoxin + trioxidosulfanidosulfate(1-) + O-acetyl-L-serine zwitterion <=> thioredoxin disulfide + acetate + L-cysteine zwitterion + HSO(3)(-) | intracellular | 2.5.1.47, 2.5.1.49, 4.2.99.8 | STM474_0479 or STM474_2532 or STM474_2543 | -
O3-Acetyl-L-serine acetate-lyase (adding hydrogen sulfide) | 2 H(+) + acetate + L-selenocysteine zwitterion <=> H(+) + O-acetyl-L-serine zwitterion + hydrogen selenide | intracellular | 2.5.1.47 | MetaCyc_GH9O_512_MONOMER or MetaCyc_GH9O_524_MONOMER or MetaCyc_GH9O_4565_MONOMER | -
MNXR62703_i | H(+) + NADPH + glutathioselenol(1-) <=> NADP(+) + glutathione + hydrogen selenide | intracellular | - | - | -
MNXR63158_i | glutathione + 4-hydroxynon-2-enal <=> 4-hydroxy-2-nonenal-glutathione conjugate | intracellular | 2.5.1.18 | MetaCyc_GH9O_3912_MONOMER or MetaCyc_GH9O_4566_MONOMER | -
MNXR63159_i | H2O + 4-hydroxy-2-nonenal-glutathione conjugate <=> L-glutamate + 4-hydroxy-2-nonenal-[Cys-Gly] conjugate | intracellular | 3.4.19.9 | - | -
MNXR63160_i | H2O + 4-hydroxy-2-nonenal-[Cys-Gly] conjugate <=> glycine + 4-hydroxy-2-nonenal-[L-Cys] conjugate | intracellular | 3.4.11.2 | - | -
MNXR20389_i | glycine + a [glycine-cleavage complex H protein] N6-lipoyl-L-lysine <=> a [glycine-cleavage complex H protein] N6-aminomethyldihydrolipoyl-L-lysine + CO(2) | intracellular | 1.4.4.2 | MetaCyc_GH9O_3794_MONOMER | -
MNXR20390_i | a [glycine-cleavage complex H protein] N6-aminomethyldihydrolipoyl-L-lysine + (6S)-5,6,7,8-tetrahydrofolate <=> a [glycine-cleavage complex H protein] N6-dihydrolipoyl-L-lysine + NH4(+) + (6R)-5,10-methylenetetrahydrofolate | intracellular | 2.1.2.10 | MetaCyc_GH9O_3794_MONOMER | -
MNXR23378_i | H(+) + NADH(2-) + a [glycine-cleavage complex H protein] N6-lipoyl-L-lysine <=> a [glycine-cleavage complex H protein] N6-dihydrolipoyl-L-lysine + NAD(+) | intracellular | 1.8.1.4 | MetaCyc_GH9O_191_MONOMER or MetaCyc_GH9O_3794_MONOMER | -
MNXR61625_i | CoA + 2-oxoglutarate + NAD(+) <=> NADH(2-) + CO(2) + succinyl-CoA | intracellular | - | MetaCyc_GH9O_2794_MONOMER | -
MNXR64187_i | ADP + phosphate + succinyl-CoA <=> CoA + succinate(2-) + ATP | intracellular | 6.2.1.5 | MetaCyc_GH9O_2790_MONOMER or MetaCyc_GH9O_2791_MONOMER | -
R02508 | H(+) + succinate(2-) + cystathionine <=> L-cysteine zwitterion + O-succinyl-L-homoserinate(1-) | intracellular | 2.5.1.48 | STM474_4284 | -
MNXR21031_i | (5-hydroxyindol-3-yl)acetaldehyde + L-cysteine zwitterion <=> 5-hydroxyindole thiazolidine carboxylate + H2O | intracellular | - | - | -
MNXR49832_i | L-cysteine zwitterion + a [ThiI sulfur-carrier protein]-L-cysteine <=> a [ThiI sulfur-carrier protein]-S-sulfanylcysteine + L-alanine zwitterion | intracellular | 2.8.1.7 | MetaCyc_GH9O_388_MONOMER or MetaCyc_GH9O_1953_MONOMER or MetaCyc_GH9O_1955_MONOMER | -
MNXR24016_i | a ThiI sulfur-carrier protein + AMP + a thiocarboxy-adenylated-[ThiS-Protein] <=> a [ThiI sulfur-carrier protein]-S-sulfanylcysteine + a carboxy-adenylated-[ThiS sulfur-carrier protein] | intracellular | - | - | -
MNXR22265_i | AMP + an L-cysteine desulfurase + a thiocarboxy-adenylated-[ThiS-Protein] <=> an [L-cysteine desulfurase]-S-sulfanyl-L-cysteine + a carboxy-adenylated-[ThiS sulfur-carrier protein] | intracellular | - | - | -
MNXR22178_i | a carboxy-adenylated small subunit of molybdopterin synthase + an [L-cysteine desulfurase]-S-sulfanyl-L-cysteine <=> a thiocarboxylated small subunit of molybdopterin synthase + AMP + an L-cysteine desulfurase | intracellular | 2.8.1.11 | - | -
MNXR63500_i | 2 a small subunit of molybdopterin synthase + molybdopterin(3-) <=> 2 a thiocarboxylated small subunit of molybdopterin synthase + precursor Z + H2O | intracellular | 2.8.1.12 | MetaCyc_GH9O_2708_MONOMER | -
MNXR9544_i | diphosphate(3-) + precursor Z <=> GTP | intracellular | 4.1.99.18 | MetaCyc_GH9O_2711_MONOMER | -
MNXR49618_i | an L-cysteine desulfurase + S-sulfanyl-[acceptor] <=> an [L-cysteine desulfurase]-S-sulfanyl-L-cysteine + a sulfur acceptor | intracellular | - | MetaCyc_GH9O_388_MONOMER or MetaCyc_GH9O_1953_MONOMER or MetaCyc_GH9O_1955_MONOMER | -
MNXR24160_i | L-cysteine zwitterion + an L-cysteine desulfurase <=> L-alanine zwitterion + an [L-cysteine desulfurase]-S-sulfanyl-L-cysteine | intracellular | 2.8.1.7 | MetaCyc_GH9O_388_MONOMER or MetaCyc_GH9O_1953_MONOMER or MetaCyc_GH9O_1955_MONOMER | -
MNXR37414_i | H(+) + a pimelyl-[acp] + L-alanine zwitterion <=> 8-amino-7-oxononanoic acid zwitterion + CO(2) + holo-[acyl-carrier protein] | intracellular | 2.3.1.47 | MetaCyc_GH9O_2721_MONOMER | -
MNXR36937_i | a ubiquitin C-terminal thioester + H2O <=> a ubiquitin + holo-[acyl-carrier protein] | intracellular | 3.1.2.15, 3.4.19.12 | MetaCyc_GH9O_694_MONOMER | -
MNXR36837_i | CO(2) + a 3-oxoacyl-[acp] + holo-[acyl-carrier protein] <=> a 2,3,4-saturated fatty acyl-[acp] + a malonyl-[acp] | intracellular | 2.3.1.41 | MetaCyc_GH9O_590_MONOMER or MetaCyc_GH9O_2323_MONOMER or MetaCyc_GH9O_2327_MONOMER | -
MNXR20330_i | H(+) + NADH(2-) + a trans-2-enoyl-[acyl-carrier protein] <=> a 2,3,4-saturated fatty acyl-[acp] + NAD(+) | intracellular | 1.3.1.9 | - | -
MNXR20331_i | H(+) + a trans-2-enoyl-[acyl-carrier protein] + NADPH <=> NADP(+) + a 2,3,4-saturated fatty acyl-[acp] | intracellular | 1.3.1.10 | - | -
MNXR63930_i | ATP + fatty acid anion + holo-[acyl-carrier protein] <=> diphosphate(3-) + AMP + a 2,3,4-saturated fatty acyl-[acp] | intracellular | 6.2.1.20 | MetaCyc_GH9O_3736_MONOMER | -
MNXR63860_i | H(+) + MoO2-molybdopterin cofactor + GTP <=> diphosphate(3-) + Mo(VI)-molybdopterin guanine dinucleotide | intracellular | 2.7.7.77 | MetaCyc_GH9O_4942_MONOMER | -
MNXR24114_i | H(+) + an apo glycine-cleavage complex H protein + lipoate + ATP <=> diphosphate(3-) + AMP + a [glycine-cleavage complex H protein] N6-lipoyl-L-lysine | intracellular | 2.7.7.63 | MetaCyc_GH9O_5743_MONOMER | -
MNXR62758_i | AMP + a [glycine-cleavage complex H protein] N6-lipoyl-L-lysine <=> an apo glycine-cleavage complex H protein + lipoyl-AMP(1-) | intracellular | 2.7.7.63 | MetaCyc_GH9O_5743_MONOMER | -
MNXR63595_i | AMP + a [lipoyl-carrier protein] N6-lipoyl-L-lysine <=> lipoyl-AMP(1-) + lipoylprotein | intracellular | 2.7.7.63 | MetaCyc_GH9O_5743_MONOMER | -
MNXR62751_i | H2O + a [lipoyl-carrier protein] N6-lipoyl-L-lysine <=> lipoate + lipoylprotein | intracellular | 3.5.1.- | - | -
MNXR22786_i | H(+) + ribose-1-arsenate + dihydrolipoate <=> lipoate + aldehydo-D-ribose + arsenite(1-) | intracellular | - | MetaCyc_GH9O_5408_MONOMER | -
MNXR5507_i | H2O + cytidine <=> aldehydo-D-ribose + cytosine | intracellular | 3.2.2.- | - | -
MNXR6175_i | H2O + uridine <=> uracil + aldehydo-D-ribose | intracellular | 3.2.2.3 | MetaCyc_GH9O_2882_MONOMER | -
MNXR62118_i | H(+) + ADP + D-ribose 5-phosphate <=> aldehydo-D-ribose + ATP | intracellular | 2.7.1.15 | MetaCyc_GH9O_4819_MONOMER | -
MNXR24172_i | H2O + guanosine <=> aldehydo-D-ribose + guanine | intracellular | 3.2.2.1 | - | -
MNXR20082_i | H2O + adenosine <=> adenine + aldehydo-D-ribose | intracellular | 3.2.2.7 | MetaCyc_GH9O_61_MONOMER | -
MNXR24255_i | beta-D-ribose <=> aldehydo-D-ribose | intracellular | - | - | -
MNXR21687_i | 5'-deoxy-5'-fluoroadenosine + phosphate <=> 5-fluoro-5-deoxy-D-ribose-1-phosphate + adenine | intracellular | 2.4.2.1 | MetaCyc_GH9O_532_MONOMER or MetaCyc_GH9O_5740_MONOMER | -
MNXR21688_i | 5-fluoro-5-deoxy-D-ribose-1-phosphate <=> 5-fluoro-5-deoxy-d-ribulose-1-phosphate | intracellular | 5.3.1.- | - | -
MNXR21689_i | fluoroacetaldehyde + glycerone phosphate <=> 5-fluoro-5-deoxy-d-ribulose-1-phosphate | intracellular | - | - | -
MNXR21667_i | 5'-chloro-5'-deoxyadenosine + phosphate <=> 5-chloro-5-deoxyribose 1-phosphate + adenine | intracellular | 2.4.2.1 | MetaCyc_GH9O_532_MONOMER or MetaCyc_GH9O_5740_MONOMER | -
MNXR24120_i | 2 H(+) + an epoxyqueuosine34 in tRNA + adenine + L-methionine zwitterion <=> a 7-aminomethyl-7-deazaguanosine34 in tRNA + S-adenosyl-L-methionine | intracellular | 2.4.99.17 | MetaCyc_GH9O_3176_MONOMER | -
MNXR63854_i | 7-ammoniomethyl-7-deazaguanine + a guanine34 in tRNA <=> a 7-aminomethyl-7-deazaguanosine34 in tRNA + guanine | intracellular | 2.4.2.29 | MetaCyc_GH9O_3174_MONOMER | -
MNXR49860_i | H(+) + S-adenosyl-L-homocysteine + 5'-deoxyadenosine + L-methionine zwitterion + an unsulfurated sulfur acceptor + 2-methylthio-N-6-isopentyl adenosine-37 tRNA <=> 2 S-adenosyl-L-methionine + N-6-isopentyl adenosine-37 tRNA + S-sulfanyl-[acceptor] | intracellular | 2.8.1.- | MetaCyc_GH9O_2869_MONOMER | -
MNXR49040_i | H(+) + biotin + 2 5'-deoxyadenosine + 2 L-methionine zwitterion + an unsulfurated sulfur acceptor <=> dethiobiotin(1-) + 2 S-adenosyl-L-methionine + S-sulfanyl-[acceptor] | intracellular | 2.8.1.6 | MetaCyc_GH9O_2722_MONOMER | -
MNXR62633_i | H(+) + L-cysteine zwitterion + a sulfur acceptor <=> L-alanine zwitterion + S-sulfanyl-[acceptor] | intracellular | 2.8.1.7 | MetaCyc_GH9O_388_MONOMER or MetaCyc_GH9O_1953_MONOMER or MetaCyc_GH9O_1955_MONOMER | -
MNXR24150_i | H2O + 3-sulfino-L-alanine <=> L-alanine zwitterion + HSO(3)(-) | intracellular | 4.4.1.- | MetaCyc_GH9O_3705_MONOMER | -
MNXR63944_i | H(+) + thioredoxin disulfide + HSO(3)(-) + hydrogen sulfide <=> thioredoxin + trioxidosulfanidosulfate(1-) | intracellular | 2.8.1.- | MetaCyc_GH9O_4369_MONOMER | -
2'-Deoxyribonucleoside diphosphate:oxidized-thioredoxin 2'-oxidoreductase | thioredoxin + ribonucleoside diphosphate <=> thioredoxin disulfide + H2O + 2'-deoxyribonucleoside diphosphate | intracellular | 1.17.4.1 | MetaCyc_GH9O_705_MONOMER or MetaCyc_GH9O_706_MONOMER or MetaCyc_GH9O_3479_MONOMER or MetaCyc_GH9O_3480_MONOMER | -
MNXR63926_i | thioredoxin + alkyl hydroperoxide <=> thioredoxin disulfide + H2O + a primary alcohol | intracellular | 1.11.1.15 | MetaCyc_GH9O_456_MONOMER or MetaCyc_GH9O_1574_MONOMER | -
Glycerophosphodiester glycerophosphohydrolase | H2O + glycerol 1-phosphodiester <=> H(+) + sn-glycerol 3-phosphate(2-) + a primary alcohol | intracellular | 3.1.4.46 | MetaCyc_GH9O_701_MONOMER or MetaCyc_GH9O_4404_MONOMER | -
alcohol:azurin oxidoreductase | a primary alcohol + an oxidized azurin <=> aldehyde + a reduced azurin | intracellular | 1.1.9.1 | MetaCyc_GH9O_1491_MONOMER or MetaCyc_GH9O_1728_MONOMER or MetaCyc_GH9O_2684_MONOMER | -
MNXR37386_i | 2 an oxidized cytochrome cL + a primary alcohol <=> 2 a reduced cytochrome cL + aldehyde | intracellular | 1.1.2.7 | MetaCyc_GH9O_1491_MONOMER or MetaCyc_GH9O_1728_MONOMER or MetaCyc_GH9O_2684_MONOMER | -
MNXR37387_i | a primary alcohol + 2 an oxidized cytochrome c550 <=> aldehyde + 2 a reduced cytochrome c550 | intracellular | 1.1.2.8 | MetaCyc_GH9O_1491_MONOMER or MetaCyc_GH9O_1728_MONOMER or MetaCyc_GH9O_2684_MONOMER | -
primary_alcohol:NADP+ oxidoreductase | H(+) + aldehyde + NADPH <=> NADP(+) + a primary alcohol | intracellular | 1.1.1.2, 1.1.1.71 | MetaCyc_GH9O_1491_MONOMER or MetaCyc_GH9O_1728_MONOMER or MetaCyc_GH9O_2684_MONOMER | -
phosphate-monoester phosphohydrolase | a primary alcohol + phosphate <=> phosphate monoester (0) + H2O | intracellular | 3.1.3.1, 3.1.3.2 | MetaCyc_GH9O_5223_MONOMER | -
MNXR61891_i | acceptor beta-D-glucuronoside + H2O <=> a primary alcohol + D-glucuronate | intracellular | 3.2.1.31 | - | -
Acetic-ester acetylhydrolase | H2O + acetyl ester <=> H(+) + acetate + a primary alcohol | intracellular | 3.1.1.6 | MetaCyc_GH9O_3071_MONOMER | -
MNXR62107_i | H2O + NAD(+) + a primary alcohol <=> H(+) + NADH(2-) + alkyl hydroperoxide | intracellular | 1.8.1.- | MetaCyc_GH9O_2947_MONOMER | -
MNXR62092_i | H(+) + NADH(2-) + 3-oxo-3-phenylpropionyl-CoA <=> 3-hydroxy-3-phenylpropionyl-CoA + NAD(+) | intracellular | - | - | -
MNXR22491_i | H2O + (E)-cinnamoyl-CoA(4-) <=> 3-hydroxy-3-phenylpropionyl-CoA | intracellular | - | - | -
MNXR63197_i | H(+) + 3-oxo-3-phenylpropionyl-CoA + NADPH <=> 3-hydroxy-3-phenylpropionyl-CoA + NADP(+) | intracellular | - | - | -